GCA_000026225.1 (dienerlab/2026_strain_course): L-threonine degradation I
Organism: an organism or community that the file does not name
9 reactions and 14 genes.

- L-Serine -> Pyruvate + NH3 in the cytosol. L-serine ammonia-lyase (EC 4.3.1.19), encoded by CU928158_2_2901 or CU928158_2_3541.
- ATP + Acetate <-> ADP + Acetylphosphate in the cytosol. ATP:acetate phosphotransferase (EC 2.7.2.15, 2.7.2.1), encoded by CU928158_2_1142 or CU928158_2_1918 or CU928158_2_659 or CU928158_2_660 or CU928158_2_809.
- L-Threonine -> NH3 + 2-Oxobutyrate in the cytosol. L-threonine ammonia-lyase (2-oxobutanoate-forming) (EC 4.3.1.19), encoded by CU928158_2_2901 or CU928158_2_3541.
- CoA + 2-Oxobutyrate -> Formate + Propionyl-CoA in the cytosol. propanoyl-CoA:formate C-propanoyltransferase (EC 2.3.1.-, 2.3.1.54), encoded by CU928158_2_1887 or CU928158_2_899 or CU928158_2_973.
- Phosphate + Propionyl-CoA <-> CoA + Propionyl phosphate in the cytosol. propanoyl-CoA:phosphate propanoyltransferase (EC 2.3.1.222), encoded by CU928158_2_1890 or CU928158_2_1908 or CU928158_2_662 or CU928158_2_808.
- ATP + Propionate <-> ADP + Propionyl phosphate in the cytosol. ATP:propanoate phosphotransferase (EC 2.7.2.15, 2.7.2.1), encoded by CU928158_2_1142 or CU928158_2_1918 or CU928158_2_659 or CU928158_2_660 or CU928158_2_809.
- ATP + Butyrate <-> ADP + Butanoylphosphate in the cytosol. ATP:butanoate 1-phosphotransferase (EC 2.7.2.7, 2.7.2.1, 2.7.2.15, 2.7.2.14), encoded by CU928158_2_659 or CU928158_2_660 or CU928158_2_809.
- H+ + ATP + Isobutyrate <-> ADP + 2-Methylpropionyl phosphate in the cytosol. ATP:branched-chain-fatty-acid 1-phosphotransferase (EC 2.7.2.7, 2.7.2.1, 2.7.2.15, 2.7.2.14), encoded by CU928158_2_659 or CU928158_2_660 or CU928158_2_809.
- H2O + 2-iminiopropanoate -> Pyruvate + NH3 in the cytosol. 2-iminopropanoate deaminase (EC 3.5.99.10), no gene assigned.